SRR9206366.asm1 (Gibbons-Lab/2021_microbiome_course_data): Central Metabolism
Organism: an organism or community that the file does not name
8 reactions and 12 genes.
The model file names no subsystems; reactions are grouped by the subsystem or pathway that their identifiers have in BiGG, VMH, KEGG or MetaCyc, so a group may be only a fragment of its pathway.

reaction | equation | compartment | EC | gene rule | PMID
13PPDH: 1,3-propanediol dehydrogenase | 3-Hydroxypropanal + H+ + Nicotinamide adenine dinucleotide - reduced ⇌ 1,3-Propanediol + Nicotinamide adenine dinucleotide | cytosol | 1.1.1.202 | k141_50_212 | -
G3PD: Glycerol-3-phosphate dehydrogenase (FAD) | Flavin adenine dinucleotide oxidized + Glycerol 3-phosphate ⇌ Dihydroxyacetone phosphate + Flavin adenine dinucleotide reduced | cytosol | 1.1.5.3, 1.1.99.5 | k141_43_10 | -
IBTMr: Isobutyryl-CoA mutase | Butanoyl-CoA ⇌ Isobutyryl-CoA | cytosol | 5.4.99.13 | k141_30_17 | -
INS2D: Inositol 2-dehydrogenase | Myo-Inositol + Nicotinamide adenine dinucleotide → 2-Inosose + H+ + Nicotinamide adenine dinucleotide - reduced | cytosol | 1.1.1.18 | k141_1_147 or k141_32_230 or k141_32_232 | -
OCOAT1: 3-oxoacid CoA-transferase (Succinyl-CoA: acetoacetate) | Acetoacetate + Succinyl-CoA ⇌ Acetoacetyl-CoA + Succinate | cytosol | 2.8.3.5 | k141_36_4 or k141_41_32 | -
FRD2rpp: Fumarate reductase / succinate dehydrogenase (irreversible) (periplasmic, membrane potential dissipating) | 2 H+ [periplasm] + Menaquinone 8 [cytosol] + Succinate [cytosol] → Fumarate [cytosol] + 2 H+ [cytosol] + Menaquinol 8 [cytosol] | several | - | k141_1_120 and k141_1_121 and k141_1_122 | -
PPDK: Pyruvate,phosphate dikinase. | ATP + Phosphate + Pyruvate → AMP + H+ + Phosphoenolpyruvate + Diphosphate | cytosol | 2.7.9.1 | k141_9_2 | -
VACOAI: Vinylacetyl-CoA Delta-isomerase | Vinylacetyl-CoA ⇌ Crotonoyl-CoA | cytosol | 5.3.3.3 | - | -

Genes: k141_50_212, k141_1_120, k141_1_121, k141_1_122, k141_43_10, k141_30_17, k141_1_147, k141_32_230, k141_32_232, k141_36_4, k141_41_32, k141_9_2